Glycerol-3-phosphate dehydrogenase [NAD(+)], cytoplasmic (gene GPD1, UniProt P21695, HMDBP00837, locus 12q12-q13); also called GPD-C, GPDH-C (part 72 of 162)

Organism: Homo sapiens

Pathways
Cardiolipin Biosynthesis CL(i-14:0/a-15:0/i-18:0/a-17:0) (SMP61374); Cardiolipin Biosynthesis CL(i-14:0/a-15:0/i-18:0/a-21:0) (SMP61375); Cardiolipin Biosynthesis CL(i-14:0/a-15:0/i-18:0/a-25:0) (SMP61376); Cardiolipin Biosynthesis CL(i-14:0/a-15:0/i-18:0/i-12:0) (SMP61377); Cardiolipin Biosynthesis CL(i-14:0/a-15:0/i-18:0/i-13:0) (SMP61378); Cardiolipin Biosynthesis CL(i-14:0/a-15:0/i-18:0/i-14:0) (SMP61379); Cardiolipin Biosynthesis CL(i-14:0/a-15:0/i-18:0/i-15:0) (SMP61380); Cardiolipin Biosynthesis CL(i-14:0/a-15:0/i-18:0/i-16:0) (SMP61381); Cardiolipin Biosynthesis CL(i-14:0/a-15:0/i-18:0/i-17:0) (SMP61382); Cardiolipin Biosynthesis CL(i-14:0/a-15:0/i-18:0/i-18:0) (SMP61383); Cardiolipin Biosynthesis CL(i-14:0/a-15:0/i-18:0/i-19:0) (SMP61384); Cardiolipin Biosynthesis CL(i-14:0/a-15:0/i-18:0/i-20:0) (SMP61385); Cardiolipin Biosynthesis CL(i-14:0/a-15:0/i-18:0/i-21:0) (SMP61386); Cardiolipin Biosynthesis CL(i-14:0/a-15:0/i-18:0/i-22:0) (SMP61387); Cardiolipin Biosynthesis CL(i-14:0/a-15:0/i-18:0/i-24:0) (SMP61388); Cardiolipin Biosynthesis CL(i-14:0/a-15:0/i-19:0/18:2(9Z,11Z)) (SMP61389); Cardiolipin Biosynthesis CL(i-14:0/a-15:0/i-19:0/a-13:0) (SMP61390); Cardiolipin Biosynthesis CL(i-14:0/a-15:0/i-19:0/a-15:0) (SMP61391); Cardiolipin Biosynthesis CL(i-14:0/a-15:0/i-19:0/a-17:0) (SMP61392); Cardiolipin Biosynthesis CL(i-14:0/a-15:0/i-19:0/a-21:0) (SMP61393); Cardiolipin Biosynthesis CL(i-14:0/a-15:0/i-19:0/a-25:0) (SMP61394); Cardiolipin Biosynthesis CL(i-14:0/a-15:0/i-19:0/i-12:0) (SMP61395); Cardiolipin Biosynthesis CL(i-14:0/a-15:0/i-19:0/i-13:0) (SMP61396); Cardiolipin Biosynthesis CL(i-14:0/a-15:0/i-19:0/i-14:0) (SMP61397); Cardiolipin Biosynthesis CL(i-14:0/a-15:0/i-19:0/i-15:0) (SMP61398); Cardiolipin Biosynthesis CL(i-14:0/a-15:0/i-19:0/i-16:0) (SMP61399); Cardiolipin Biosynthesis CL(i-14:0/a-15:0/i-19:0/i-17:0) (SMP61400); Cardiolipin Biosynthesis CL(i-14:0/a-15:0/i-19:0/i-18:0) (SMP61401); Cardiolipin Biosynthesis CL(i-14:0/a-15:0/i-19:0/i-19:0) (SMP61402); Cardiolipin Biosynthesis CL(i-14:0/a-15:0/i-19:0/i-20:0) (SMP61403); Cardiolipin Biosynthesis CL(i-14:0/a-15:0/i-19:0/i-21:0) (SMP61404); Cardiolipin Biosynthesis CL(i-14:0/a-15:0/i-19:0/i-22:0) (SMP61405); Cardiolipin Biosynthesis CL(i-14:0/a-15:0/i-19:0/i-24:0) (SMP61406); Cardiolipin Biosynthesis CL(i-14:0/a-15:0/i-20:0/18:2(9Z,11Z)) (SMP61407); Cardiolipin Biosynthesis CL(i-14:0/a-15:0/i-20:0/a-13:0) (SMP61408); Cardiolipin Biosynthesis CL(i-14:0/a-15:0/i-20:0/a-15:0) (SMP61409); Cardiolipin Biosynthesis CL(i-14:0/a-15:0/i-20:0/a-17:0) (SMP61410); Cardiolipin Biosynthesis CL(i-14:0/a-15:0/i-20:0/a-21:0) (SMP61411); Cardiolipin Biosynthesis CL(i-14:0/a-15:0/i-20:0/a-25:0) (SMP61412); Cardiolipin Biosynthesis CL(i-14:0/a-15:0/i-20:0/i-12:0) (SMP61413); Cardiolipin Biosynthesis CL(i-14:0/a-15:0/i-20:0/i-13:0) (SMP61414); Cardiolipin Biosynthesis CL(i-14:0/a-15:0/i-20:0/i-14:0) (SMP61415); Cardiolipin Biosynthesis CL(i-14:0/a-15:0/i-20:0/i-15:0) (SMP61416); Cardiolipin Biosynthesis CL(i-14:0/a-15:0/i-20:0/i-16:0) (SMP61417); Cardiolipin Biosynthesis CL(i-14:0/a-15:0/i-20:0/i-17:0) (SMP61418); Cardiolipin Biosynthesis CL(i-14:0/a-15:0/i-20:0/i-18:0) (SMP61419); Cardiolipin Biosynthesis CL(i-14:0/a-15:0/i-20:0/i-19:0) (SMP61420); Cardiolipin Biosynthesis CL(i-14:0/a-15:0/i-20:0/i-20:0) (SMP61421); Cardiolipin Biosynthesis CL(i-14:0/a-15:0/i-20:0/i-21:0) (SMP61422); Cardiolipin Biosynthesis CL(i-14:0/a-15:0/i-20:0/i-22:0) (SMP61423); Cardiolipin Biosynthesis CL(i-14:0/a-15:0/i-20:0/i-24:0) (SMP61424); Cardiolipin Biosynthesis CL(i-14:0/a-15:0/i-21:0/18:2(9Z,11Z)) (SMP61425); Cardiolipin Biosynthesis CL(i-14:0/a-15:0/i-21:0/a-13:0) (SMP61426); Cardiolipin Biosynthesis CL(i-14:0/a-15:0/i-21:0/a-15:0) (SMP61427); Cardiolipin Biosynthesis CL(i-14:0/a-15:0/i-21:0/a-17:0) (SMP61428); Cardiolipin Biosynthesis CL(i-14:0/a-15:0/i-21:0/a-21:0) (SMP61429); Cardiolipin Biosynthesis CL(i-14:0/a-15:0/i-21:0/a-25:0) (SMP61430); Cardiolipin Biosynthesis CL(i-14:0/a-15:0/i-21:0/i-12:0) (SMP61431); Cardiolipin Biosynthesis CL(i-14:0/a-15:0/i-21:0/i-13:0) (SMP61432); Cardiolipin Biosynthesis CL(i-14:0/a-15:0/i-21:0/i-14:0) (SMP61433); Cardiolipin Biosynthesis CL(i-14:0/a-15:0/i-21:0/i-15:0) (SMP61434); Cardiolipin Biosynthesis CL(i-14:0/a-15:0/i-21:0/i-16:0) (SMP61435); Cardiolipin Biosynthesis CL(i-14:0/a-15:0/i-21:0/i-17:0) (SMP61436); Cardiolipin Biosynthesis CL(i-14:0/a-15:0/i-21:0/i-18:0) (SMP61437); Cardiolipin Biosynthesis CL(i-14:0/a-15:0/i-21:0/i-19:0) (SMP61438); Cardiolipin Biosynthesis CL(i-14:0/a-15:0/i-21:0/i-20:0) (SMP61439); Cardiolipin Biosynthesis CL(i-14:0/a-15:0/i-21:0/i-21:0) (SMP61440); Cardiolipin Biosynthesis CL(i-14:0/a-15:0/i-21:0/i-22:0) (SMP61441); Cardiolipin Biosynthesis CL(i-14:0/a-15:0/i-21:0/i-24:0) (SMP61442); Cardiolipin Biosynthesis CL(i-14:0/a-15:0/i-22:0/18:2(9Z,11Z)) (SMP61443); Cardiolipin Biosynthesis CL(i-14:0/a-15:0/i-22:0/a-13:0) (SMP61444); Cardiolipin Biosynthesis CL(i-14:0/a-15:0/i-22:0/a-15:0) (SMP61445); Cardiolipin Biosynthesis CL(i-14:0/a-15:0/i-22:0/a-17:0) (SMP61446); Cardiolipin Biosynthesis CL(i-14:0/a-15:0/i-22:0/a-21:0) (SMP61447); Cardiolipin Biosynthesis CL(i-14:0/a-15:0/i-22:0/a-25:0) (SMP61448); Cardiolipin Biosynthesis CL(i-14:0/a-15:0/i-22:0/i-12:0) (SMP61449); Cardiolipin Biosynthesis CL(i-14:0/a-15:0/i-22:0/i-13:0) (SMP61450); Cardiolipin Biosynthesis CL(i-14:0/a-15:0/i-22:0/i-14:0) (SMP61451); Cardiolipin Biosynthesis CL(i-14:0/a-15:0/i-22:0/i-15:0) (SMP61452); Cardiolipin Biosynthesis CL(i-14:0/a-15:0/i-22:0/i-16:0) (SMP61453); Cardiolipin Biosynthesis CL(i-14:0/a-15:0/i-22:0/i-17:0) (SMP61454); Cardiolipin Biosynthesis CL(i-14:0/a-15:0/i-22:0/i-18:0) (SMP61455); Cardiolipin Biosynthesis CL(i-14:0/a-15:0/i-22:0/i-19:0) (SMP61456); Cardiolipin Biosynthesis CL(i-14:0/a-15:0/i-22:0/i-20:0) (SMP61457); Cardiolipin Biosynthesis CL(i-14:0/a-15:0/i-22:0/i-21:0) (SMP61458); Cardiolipin Biosynthesis CL(i-14:0/a-15:0/i-22:0/i-22:0) (SMP61459); Cardiolipin Biosynthesis CL(i-14:0/a-15:0/i-22:0/i-24:0) (SMP61460); Cardiolipin Biosynthesis CL(i-14:0/a-15:0/i-24:0/18:2(9Z,11Z)) (SMP61461); Cardiolipin Biosynthesis CL(i-14:0/a-15:0/i-24:0/a-13:0) (SMP61462); Cardiolipin Biosynthesis CL(i-14:0/a-15:0/i-24:0/a-15:0) (SMP61463); Cardiolipin Biosynthesis CL(i-14:0/a-15:0/i-24:0/a-17:0) (SMP61464); Cardiolipin Biosynthesis CL(i-14:0/a-15:0/i-24:0/a-21:0) (SMP61465); Cardiolipin Biosynthesis CL(i-14:0/a-15:0/i-24:0/a-25:0) (SMP61466); Cardiolipin Biosynthesis CL(i-14:0/a-15:0/i-24:0/i-12:0) (SMP61467); Cardiolipin Biosynthesis CL(i-14:0/a-15:0/i-24:0/i-13:0) (SMP61468); Cardiolipin Biosynthesis CL(i-14:0/a-15:0/i-24:0/i-14:0) (SMP61469); Cardiolipin Biosynthesis CL(i-14:0/a-15:0/i-24:0/i-15:0) (SMP61470); Cardiolipin Biosynthesis CL(i-14:0/a-15:0/i-24:0/i-16:0) (SMP61471); Cardiolipin Biosynthesis CL(i-14:0/a-15:0/i-24:0/i-17:0) (SMP61472); Cardiolipin Biosynthesis CL(i-14:0/a-15:0/i-24:0/i-18:0) (SMP61473); Cardiolipin Biosynthesis CL(i-14:0/a-15:0/i-24:0/i-19:0) (SMP61474); Cardiolipin Biosynthesis CL(i-14:0/a-15:0/i-24:0/i-20:0) (SMP61475); Cardiolipin Biosynthesis CL(i-14:0/a-15:0/i-24:0/i-21:0) (SMP61476); Cardiolipin Biosynthesis CL(i-14:0/a-15:0/i-24:0/i-22:0) (SMP61477); Cardiolipin Biosynthesis CL(i-14:0/a-15:0/i-24:0/i-24:0) (SMP61478); Cardiolipin Biosynthesis CL(i-14:0/a-17:0/18:2(9Z,11Z)/a-13:0) (SMP61479); Cardiolipin Biosynthesis CL(i-14:0/a-17:0/18:2(9Z,11Z)/i-12:0) (SMP61480); Cardiolipin Biosynthesis CL(i-14:0/a-17:0/18:2(9Z,11Z)/i-13:0) (SMP61481); Cardiolipin Biosynthesis CL(i-14:0/a-17:0/a-13:0/18:2(9Z,11Z)) (SMP61482); Cardiolipin Biosynthesis CL(i-14:0/a-17:0/a-13:0/a-13:0) (SMP61483); Cardiolipin Biosynthesis CL(i-14:0/a-17:0/a-13:0/a-15:0) (SMP61484); Cardiolipin Biosynthesis CL(i-14:0/a-17:0/a-13:0/a-17:0) (SMP61485); Cardiolipin Biosynthesis CL(i-14:0/a-17:0/a-13:0/a-21:0) (SMP61486); Cardiolipin Biosynthesis CL(i-14:0/a-17:0/a-13:0/a-25:0) (SMP61487); Cardiolipin Biosynthesis CL(i-14:0/a-17:0/a-13:0/i-12:0) (SMP61488); Cardiolipin Biosynthesis CL(i-14:0/a-17:0/a-13:0/i-13:0) (SMP61489); Cardiolipin Biosynthesis CL(i-14:0/a-17:0/a-13:0/i-14:0) (SMP61490); Cardiolipin Biosynthesis CL(i-14:0/a-17:0/a-13:0/i-15:0) (SMP61491); Cardiolipin Biosynthesis CL(i-14:0/a-17:0/a-13:0/i-16:0) (SMP61492); Cardiolipin Biosynthesis CL(i-14:0/a-17:0/a-13:0/i-17:0) (SMP61493); Cardiolipin Biosynthesis CL(i-14:0/a-17:0/a-13:0/i-18:0) (SMP61494); Cardiolipin Biosynthesis CL(i-14:0/a-17:0/a-13:0/i-19:0) (SMP61495); Cardiolipin Biosynthesis CL(i-14:0/a-17:0/a-13:0/i-20:0) (SMP61496); Cardiolipin Biosynthesis CL(i-14:0/a-17:0/a-13:0/i-21:0) (SMP61497); Cardiolipin Biosynthesis CL(i-14:0/a-17:0/a-13:0/i-22:0) (SMP61498); Cardiolipin Biosynthesis CL(i-14:0/a-17:0/a-13:0/i-24:0) (SMP61499); Cardiolipin Biosynthesis CL(i-14:0/a-17:0/a-15:0/18:2(9Z,11Z)) (SMP61500); Cardiolipin Biosynthesis CL(i-14:0/a-17:0/a-15:0/a-13:0) (SMP61501); Cardiolipin Biosynthesis CL(i-14:0/a-17:0/a-15:0/a-15:0) (SMP61502); Cardiolipin Biosynthesis CL(i-14:0/a-17:0/a-15:0/a-17:0) (SMP61503); Cardiolipin Biosynthesis CL(i-14:0/a-17:0/a-15:0/a-21:0) (SMP61504); Cardiolipin Biosynthesis CL(i-14:0/a-17:0/a-15:0/a-25:0) (SMP61505); Cardiolipin Biosynthesis CL(i-14:0/a-17:0/a-15:0/i-12:0) (SMP61506); Cardiolipin Biosynthesis CL(i-14:0/a-17:0/a-15:0/i-13:0) (SMP61507); Cardiolipin Biosynthesis CL(i-14:0/a-17:0/a-15:0/i-14:0) (SMP61508); Cardiolipin Biosynthesis CL(i-14:0/a-17:0/a-15:0/i-15:0) (SMP61509); Cardiolipin Biosynthesis CL(i-14:0/a-17:0/a-15:0/i-16:0) (SMP61510); Cardiolipin Biosynthesis CL(i-14:0/a-17:0/a-15:0/i-17:0) (SMP61511); Cardiolipin Biosynthesis CL(i-14:0/a-17:0/a-15:0/i-18:0) (SMP61512); Cardiolipin Biosynthesis CL(i-14:0/a-17:0/a-15:0/i-19:0) (SMP61513); Cardiolipin Biosynthesis CL(i-14:0/a-17:0/a-15:0/i-20:0) (SMP61514); Cardiolipin Biosynthesis CL(i-14:0/a-17:0/a-15:0/i-21:0) (SMP61515); Cardiolipin Biosynthesis CL(i-14:0/a-17:0/a-15:0/i-22:0) (SMP61516); Cardiolipin Biosynthesis CL(i-14:0/a-17:0/a-15:0/i-24:0) (SMP61517); Cardiolipin Biosynthesis CL(i-14:0/a-17:0/a-17:0/18:2(9Z,11Z)) (SMP61518); Cardiolipin Biosynthesis CL(i-14:0/a-17:0/a-17:0/a-13:0) (SMP61519); Cardiolipin Biosynthesis CL(i-14:0/a-17:0/a-17:0/a-15:0) (SMP61520); Cardiolipin Biosynthesis CL(i-14:0/a-17:0/a-17:0/a-17:0) (SMP61521); Cardiolipin Biosynthesis CL(i-14:0/a-17:0/a-17:0/a-21:0) (SMP61522); Cardiolipin Biosynthesis CL(i-14:0/a-17:0/a-17:0/a-25:0) (SMP61523); Cardiolipin Biosynthesis CL(i-14:0/a-17:0/a-17:0/i-12:0) (SMP61524); Cardiolipin Biosynthesis CL(i-14:0/a-17:0/a-17:0/i-13:0) (SMP61525); Cardiolipin Biosynthesis CL(i-14:0/a-17:0/a-17:0/i-14:0) (SMP61526); Cardiolipin Biosynthesis CL(i-14:0/a-17:0/a-17:0/i-15:0) (SMP61527); Cardiolipin Biosynthesis CL(i-14:0/a-17:0/a-17:0/i-16:0) (SMP61528); Cardiolipin Biosynthesis CL(i-14:0/a-17:0/a-17:0/i-17:0) (SMP61529); Cardiolipin Biosynthesis CL(i-14:0/a-17:0/a-17:0/i-18:0) (SMP61530); Cardiolipin Biosynthesis CL(i-14:0/a-17:0/a-17:0/i-19:0) (SMP61531); Cardiolipin Biosynthesis CL(i-14:0/a-17:0/a-17:0/i-20:0) (SMP61532); Cardiolipin Biosynthesis CL(i-14:0/a-17:0/a-17:0/i-21:0) (SMP61533); Cardiolipin Biosynthesis CL(i-14:0/a-17:0/a-17:0/i-22:0) (SMP61534); Cardiolipin Biosynthesis CL(i-14:0/a-17:0/a-17:0/i-24:0) (SMP61535); Cardiolipin Biosynthesis CL(i-14:0/a-17:0/i-12:0/18:2(9Z,11Z)) (SMP61536); Cardiolipin Biosynthesis CL(i-14:0/a-17:0/i-12:0/a-13:0) (SMP61537); Cardiolipin Biosynthesis CL(i-14:0/a-17:0/i-12:0/a-15:0) (SMP61538); Cardiolipin Biosynthesis CL(i-14:0/a-17:0/i-12:0/a-17:0) (SMP61539); Cardiolipin Biosynthesis CL(i-14:0/a-17:0/i-12:0/a-21:0) (SMP61540); Cardiolipin Biosynthesis CL(i-14:0/a-17:0/i-12:0/a-25:0) (SMP61541); Cardiolipin Biosynthesis CL(i-14:0/a-17:0/i-12:0/i-12:0) (SMP61542); Cardiolipin Biosynthesis CL(i-14:0/a-17:0/i-12:0/i-13:0) (SMP61543); Cardiolipin Biosynthesis CL(i-14:0/a-17:0/i-12:0/i-14:0) (SMP61544); Cardiolipin Biosynthesis CL(i-14:0/a-17:0/i-12:0/i-15:0) (SMP61545); Cardiolipin Biosynthesis CL(i-14:0/a-17:0/i-12:0/i-16:0) (SMP61546); Cardiolipin Biosynthesis CL(i-14:0/a-17:0/i-12:0/i-17:0) (SMP61547); Cardiolipin Biosynthesis CL(i-14:0/a-17:0/i-12:0/i-18:0) (SMP61548); Cardiolipin Biosynthesis CL(i-14:0/a-17:0/i-12:0/i-19:0) (SMP61549); Cardiolipin Biosynthesis CL(i-14:0/a-17:0/i-12:0/i-20:0) (SMP61550); Cardiolipin Biosynthesis CL(i-14:0/a-17:0/i-12:0/i-21:0) (SMP61551); Cardiolipin Biosynthesis CL(i-14:0/a-17:0/i-12:0/i-22:0) (SMP61552); Cardiolipin Biosynthesis CL(i-14:0/a-17:0/i-12:0/i-24:0) (SMP61553); Cardiolipin Biosynthesis CL(i-14:0/a-17:0/i-13:0/18:2(9Z,11Z)) (SMP61554); Cardiolipin Biosynthesis CL(i-14:0/a-17:0/i-13:0/a-13:0) (SMP61555); Cardiolipin Biosynthesis CL(i-14:0/a-17:0/i-13:0/a-15:0) (SMP61556); Cardiolipin Biosynthesis CL(i-14:0/a-17:0/i-13:0/a-17:0) (SMP61557); Cardiolipin Biosynthesis CL(i-14:0/a-17:0/i-13:0/a-21:0) (SMP61558); Cardiolipin Biosynthesis CL(i-14:0/a-17:0/i-13:0/a-25:0) (SMP61559); Cardiolipin Biosynthesis CL(i-14:0/a-17:0/i-13:0/i-12:0) (SMP61560); Cardiolipin Biosynthesis CL(i-14:0/a-17:0/i-13:0/i-13:0) (SMP61561); Cardiolipin Biosynthesis CL(i-14:0/a-17:0/i-13:0/i-14:0) (SMP61562); Cardiolipin Biosynthesis CL(i-14:0/a-17:0/i-13:0/i-15:0) (SMP61563); Cardiolipin Biosynthesis CL(i-14:0/a-17:0/i-13:0/i-16:0) (SMP61564); Cardiolipin Biosynthesis CL(i-14:0/a-17:0/i-13:0/i-17:0) (SMP61565); Cardiolipin Biosynthesis CL(i-14:0/a-17:0/i-13:0/i-18:0) (SMP61566); Cardiolipin Biosynthesis CL(i-14:0/a-17:0/i-13:0/i-19:0) (SMP61567); Cardiolipin Biosynthesis CL(i-14:0/a-17:0/i-13:0/i-20:0) (SMP61568); Cardiolipin Biosynthesis CL(i-14:0/a-17:0/i-13:0/i-21:0) (SMP61569); Cardiolipin Biosynthesis CL(i-14:0/a-17:0/i-13:0/i-22:0) (SMP61570); Cardiolipin Biosynthesis CL(i-14:0/a-17:0/i-13:0/i-24:0) (SMP61571); Cardiolipin Biosynthesis CL(i-14:0/a-17:0/i-14:0/18:2(9Z,11Z)) (SMP61572); Cardiolipin Biosynthesis CL(i-14:0/a-17:0/i-14:0/a-13:0) (SMP61573); Cardiolipin Biosynthesis CL(i-14:0/a-17:0/i-14:0/a-15:0) (SMP61574); Cardiolipin Biosynthesis CL(i-14:0/a-17:0/i-14:0/a-17:0) (SMP61575); Cardiolipin Biosynthesis CL(i-14:0/a-17:0/i-14:0/a-21:0) (SMP61576); Cardiolipin Biosynthesis CL(i-14:0/a-17:0/i-14:0/a-25:0) (SMP61577); Cardiolipin Biosynthesis CL(i-14:0/a-17:0/i-14:0/i-12:0) (SMP61578); Cardiolipin Biosynthesis CL(i-14:0/a-17:0/i-14:0/i-13:0) (SMP61579); Cardiolipin Biosynthesis CL(i-14:0/a-17:0/i-14:0/i-14:0) (SMP61580); Cardiolipin Biosynthesis CL(i-14:0/a-17:0/i-14:0/i-15:0) (SMP61581); Cardiolipin Biosynthesis CL(i-14:0/a-17:0/i-14:0/i-16:0) (SMP61582); Cardiolipin Biosynthesis CL(i-14:0/a-17:0/i-14:0/i-17:0) (SMP61583); Cardiolipin Biosynthesis CL(i-14:0/a-17:0/i-14:0/i-18:0) (SMP61584); Cardiolipin Biosynthesis CL(i-14:0/a-17:0/i-14:0/i-19:0) (SMP61585); Cardiolipin Biosynthesis CL(i-14:0/a-17:0/i-14:0/i-20:0) (SMP61586); Cardiolipin Biosynthesis CL(i-14:0/a-17:0/i-14:0/i-21:0) (SMP61587); Cardiolipin Biosynthesis CL(i-14:0/a-17:0/i-14:0/i-22:0) (SMP61588); Cardiolipin Biosynthesis CL(i-14:0/a-17:0/i-14:0/i-24:0) (SMP61589); Cardiolipin Biosynthesis CL(i-14:0/a-17:0/i-15:0/18:2(9Z,11Z)) (SMP61590); Cardiolipin Biosynthesis CL(i-14:0/a-17:0/i-15:0/a-13:0) (SMP61591); Cardiolipin Biosynthesis CL(i-14:0/a-17:0/i-15:0/a-15:0) (SMP61592); Cardiolipin Biosynthesis CL(i-14:0/a-17:0/i-15:0/a-17:0) (SMP61593); Cardiolipin Biosynthesis CL(i-14:0/a-17:0/i-15:0/a-21:0) (SMP61594); Cardiolipin Biosynthesis CL(i-14:0/a-17:0/i-15:0/a-25:0) (SMP61595); Cardiolipin Biosynthesis CL(i-14:0/a-17:0/i-15:0/i-12:0) (SMP61596); Cardiolipin Biosynthesis CL(i-14:0/a-17:0/i-15:0/i-13:0) (SMP61597); Cardiolipin Biosynthesis CL(i-14:0/a-17:0/i-15:0/i-14:0) (SMP61598); Cardiolipin Biosynthesis CL(i-14:0/a-17:0/i-15:0/i-15:0) (SMP61599); Cardiolipin Biosynthesis CL(i-14:0/a-17:0/i-15:0/i-16:0) (SMP61600); Cardiolipin Biosynthesis CL(i-14:0/a-17:0/i-15:0/i-17:0) (SMP61601); Cardiolipin Biosynthesis CL(i-14:0/a-17:0/i-15:0/i-18:0) (SMP61602); Cardiolipin Biosynthesis CL(i-14:0/a-17:0/i-15:0/i-19:0) (SMP61603); Cardiolipin Biosynthesis CL(i-14:0/a-17:0/i-15:0/i-20:0) (SMP61604); Cardiolipin Biosynthesis CL(i-14:0/a-17:0/i-15:0/i-21:0) (SMP61605); Cardiolipin Biosynthesis CL(i-14:0/a-17:0/i-15:0/i-22:0) (SMP61606); Cardiolipin Biosynthesis CL(i-14:0/a-17:0/i-15:0/i-24:0) (SMP61607); Cardiolipin Biosynthesis CL(i-14:0/a-17:0/i-16:0/18:2(9Z,11Z)) (SMP61608); Cardiolipin Biosynthesis CL(i-14:0/a-17:0/i-16:0/a-13:0) (SMP61609); Cardiolipin Biosynthesis CL(i-14:0/a-17:0/i-16:0/a-15:0) (SMP61610); Cardiolipin Biosynthesis CL(i-14:0/a-17:0/i-16:0/a-17:0) (SMP61611); Cardiolipin Biosynthesis CL(i-14:0/a-17:0/i-16:0/a-21:0) (SMP61612); Cardiolipin Biosynthesis CL(i-14:0/a-17:0/i-16:0/a-25:0) (SMP61613); Cardiolipin Biosynthesis CL(i-14:0/a-17:0/i-16:0/i-12:0) (SMP61614); Cardiolipin Biosynthesis CL(i-14:0/a-17:0/i-16:0/i-13:0) (SMP61615); Cardiolipin Biosynthesis CL(i-14:0/a-17:0/i-16:0/i-14:0) (SMP61616); Cardiolipin Biosynthesis CL(i-14:0/a-17:0/i-16:0/i-15:0) (SMP61617); Cardiolipin Biosynthesis CL(i-14:0/a-17:0/i-16:0/i-16:0) (SMP61618); Cardiolipin Biosynthesis CL(i-14:0/a-17:0/i-16:0/i-17:0) (SMP61619); Cardiolipin Biosynthesis CL(i-14:0/a-17:0/i-16:0/i-18:0) (SMP61620); Cardiolipin Biosynthesis CL(i-14:0/a-17:0/i-16:0/i-19:0) (SMP61621); Cardiolipin Biosynthesis CL(i-14:0/a-17:0/i-16:0/i-20:0) (SMP61622); Cardiolipin Biosynthesis CL(i-14:0/a-17:0/i-16:0/i-21:0) (SMP61623); Cardiolipin Biosynthesis CL(i-14:0/a-17:0/i-16:0/i-22:0) (SMP61624); Cardiolipin Biosynthesis CL(i-14:0/a-17:0/i-16:0/i-24:0) (SMP61625); Cardiolipin Biosynthesis CL(i-14:0/a-17:0/i-17:0/18:2(9Z,11Z)) (SMP61626); Cardiolipin Biosynthesis CL(i-14:0/a-17:0/i-17:0/a-13:0) (SMP61627); Cardiolipin Biosynthesis CL(i-14:0/a-17:0/i-17:0/a-15:0) (SMP61628); Cardiolipin Biosynthesis CL(i-14:0/a-17:0/i-17:0/a-17:0) (SMP61629); Cardiolipin Biosynthesis CL(i-14:0/a-17:0/i-17:0/a-21:0) (SMP61630); Cardiolipin Biosynthesis CL(i-14:0/a-17:0/i-17:0/a-25:0) (SMP61631); Cardiolipin Biosynthesis CL(i-14:0/a-17:0/i-17:0/i-12:0) (SMP61632); Cardiolipin Biosynthesis CL(i-14:0/a-17:0/i-17:0/i-13:0) (SMP61633); Cardiolipin Biosynthesis CL(i-14:0/a-17:0/i-17:0/i-14:0) (SMP61634); Cardiolipin Biosynthesis CL(i-14:0/a-17:0/i-17:0/i-15:0) (SMP61635); Cardiolipin Biosynthesis CL(i-14:0/a-17:0/i-17:0/i-16:0) (SMP61636); Cardiolipin Biosynthesis CL(i-14:0/a-17:0/i-17:0/i-17:0) (SMP61637); Cardiolipin Biosynthesis CL(i-14:0/a-17:0/i-17:0/i-18:0) (SMP61638); Cardiolipin Biosynthesis CL(i-14:0/a-17:0/i-17:0/i-19:0) (SMP61639); Cardiolipin Biosynthesis CL(i-14:0/a-17:0/i-17:0/i-20:0) (SMP61640); Cardiolipin Biosynthesis CL(i-14:0/a-17:0/i-17:0/i-21:0) (SMP61641); Cardiolipin Biosynthesis CL(i-14:0/a-17:0/i-17:0/i-22:0) (SMP61642); Cardiolipin Biosynthesis CL(i-14:0/a-17:0/i-17:0/i-24:0) (SMP61643); Cardiolipin Biosynthesis CL(i-14:0/a-17:0/i-18:0/a-13:0) (SMP61644); Cardiolipin Biosynthesis CL(i-14:0/a-17:0/i-18:0/i-12:0) (SMP61645); Cardiolipin Biosynthesis CL(i-14:0/a-17:0/i-18:0/i-13:0) (SMP61646); Cardiolipin Biosynthesis CL(i-14:0/i-12:0/18:2(9Z,11Z)/18:2(9Z,11Z)) (SMP61647); Cardiolipin Biosynthesis CL(i-14:0/i-12:0/18:2(9Z,11Z)/a-13:0) (SMP61648); Cardiolipin Biosynthesis CL(i-14:0/i-12:0/18:2(9Z,11Z)/a-15:0) (SMP61649); Cardiolipin Biosynthesis CL(i-14:0/i-12:0/18:2(9Z,11Z)/a-17:0) (SMP61650); Cardiolipin Biosynthesis CL(i-14:0/i-12:0/18:2(9Z,11Z)/a-21:0) (SMP61651); Cardiolipin Biosynthesis CL(i-14:0/i-12:0/18:2(9Z,11Z)/a-25:0) (SMP61652); Cardiolipin Biosynthesis CL(i-14:0/i-12:0/18:2(9Z,11Z)/i-12:0) (SMP61653); Cardiolipin Biosynthesis CL(i-14:0/i-12:0/18:2(9Z,11Z)/i-13:0) (SMP61654); Cardiolipin Biosynthesis CL(i-14:0/i-12:0/18:2(9Z,11Z)/i-14:0) (SMP61655); Cardiolipin Biosynthesis CL(i-14:0/i-12:0/18:2(9Z,11Z)/i-15:0) (SMP61656); Cardiolipin Biosynthesis CL(i-14:0/i-12:0/18:2(9Z,11Z)/i-16:0) (SMP61657); Cardiolipin Biosynthesis CL(i-14:0/i-12:0/18:2(9Z,11Z)/i-17:0) (SMP61658); Cardiolipin Biosynthesis CL(i-14:0/i-12:0/18:2(9Z,11Z)/i-18:0) (SMP61659); Cardiolipin Biosynthesis CL(i-14:0/i-12:0/18:2(9Z,11Z)/i-19:0) (SMP61660); Cardiolipin Biosynthesis CL(i-14:0/i-12:0/18:2(9Z,11Z)/i-20:0) (SMP61661); Cardiolipin Biosynthesis CL(i-14:0/i-12:0/18:2(9Z,11Z)/i-21:0) (SMP61662); Cardiolipin Biosynthesis CL(i-14:0/i-12:0/18:2(9Z,11Z)/i-22:0) (SMP61663); Cardiolipin Biosynthesis CL(i-14:0/i-12:0/18:2(9Z,11Z)/i-24:0) (SMP61664); Cardiolipin Biosynthesis CL(i-14:0/i-12:0/a-13:0/18:2(9Z,11Z)) (SMP61665); Cardiolipin Biosynthesis CL(i-14:0/i-12:0/a-13:0/a-13:0) (SMP61666); Cardiolipin Biosynthesis CL(i-14:0/i-12:0/a-13:0/a-15:0) (SMP61667); Cardiolipin Biosynthesis CL(i-14:0/i-12:0/a-13:0/a-17:0) (SMP61668); Cardiolipin Biosynthesis CL(i-14:0/i-12:0/a-13:0/a-21:0) (SMP61669); Cardiolipin Biosynthesis CL(i-14:0/i-12:0/a-13:0/a-25:0) (SMP61670); Cardiolipin Biosynthesis CL(i-14:0/i-12:0/a-13:0/i-12:0) (SMP61671); Cardiolipin Biosynthesis CL(i-14:0/i-12:0/a-13:0/i-13:0) (SMP61672); Cardiolipin Biosynthesis CL(i-14:0/i-12:0/a-13:0/i-14:0) (SMP61673); Cardiolipin Biosynthesis CL(i-14:0/i-12:0/a-13:0/i-15:0) (SMP61674); Cardiolipin Biosynthesis CL(i-14:0/i-12:0/a-13:0/i-16:0) (SMP61675); Cardiolipin Biosynthesis CL(i-14:0/i-12:0/a-13:0/i-17:0) (SMP61676); Cardiolipin Biosynthesis CL(i-14:0/i-12:0/a-13:0/i-18:0) (SMP61677); Cardiolipin Biosynthesis CL(i-14:0/i-12:0/a-13:0/i-19:0) (SMP61678); Cardiolipin Biosynthesis CL(i-14:0/i-12:0/a-13:0/i-20:0) (SMP61679); Cardiolipin Biosynthesis CL(i-14:0/i-12:0/a-13:0/i-21:0) (SMP61680); Cardiolipin Biosynthesis CL(i-14:0/i-12:0/a-13:0/i-22:0) (SMP61681); Cardiolipin Biosynthesis CL(i-14:0/i-12:0/a-13:0/i-24:0) (SMP61682); Cardiolipin Biosynthesis CL(i-14:0/i-12:0/a-15:0/18:2(9Z,11Z)) (SMP61683); Cardiolipin Biosynthesis CL(i-14:0/i-12:0/a-15:0/a-13:0) (SMP61684); Cardiolipin Biosynthesis CL(i-14:0/i-12:0/a-15:0/a-15:0) (SMP61685); Cardiolipin Biosynthesis CL(i-14:0/i-12:0/a-15:0/a-17:0) (SMP61686); Cardiolipin Biosynthesis CL(i-14:0/i-12:0/a-15:0/a-21:0) (SMP61687); Cardiolipin Biosynthesis CL(i-14:0/i-12:0/a-15:0/a-25:0) (SMP61688); Cardiolipin Biosynthesis CL(i-14:0/i-12:0/a-15:0/i-12:0) (SMP61689); Cardiolipin Biosynthesis CL(i-14:0/i-12:0/a-15:0/i-13:0) (SMP61690); Cardiolipin Biosynthesis CL(i-14:0/i-12:0/a-15:0/i-14:0) (SMP61691); Cardiolipin Biosynthesis CL(i-14:0/i-12:0/a-15:0/i-15:0) (SMP61692); Cardiolipin Biosynthesis CL(i-14:0/i-12:0/a-15:0/i-16:0) (SMP61693)